Organism: Saccharomyces cerevisiae
Category: Metabolite Pathway / Metabolic

Description
The biosynthesis of cardiolipin (CL) begins in the endoplasmic reticulum. Glycerone phosphate interacts with an NADPH resulting in the release of NADP and glycerol 3-phosphate. Glycerol 3-phosphate reacts with glycerol-3-phosphate O-acyltransferase resulting in the release of 1-acyl-sn-glycerol 3-phosphate (lysophosphatidic acid or LysoPA). The resulting compound reacts with an acyl-CoA via lysophosphatidate acyltransferase, resulting in the release of a phosphatidic acid (PA or 1,2-diacyl-sn-glycerol 3-phosphate). Phosphatidic acid is transported to the mitochondrial outer membrane. Once in, it gets transported into the mitochondrial inner membrane. The phosphatidic acid reacts with cytidine triphosphate through a phosphatidate cytidyltransferase resulting in the release of a CDP-diacylglycerol (CDP-DG). The resulting compound reacts with a glycerol 3-phosphate through a CDP-diacylglycerol-glycerol-3-phosphate 3-phosphatidyltransferase resulting in the release of cytidine monophosphate and phosphatidylglycerophosphate (PGP). PGP reacts with phosphatidylglycerophosphatase GEP4 resulting in the release of phosphatidylglycerol (PG). PG reacts with a CDP-DG through a cardiolipin synthase resulting in the release of CL and cytidine monophosphate. Cardiolipin remodelling begins with the removal of an acyl chain to form 1-monolysocardiolipin (1-MLCL) via the lipase Cld1p. This is followed by the enzyme Taz1p transferring an acyl chain from a phospholipid (e.g. phosphatidylcholine) to reform cardiolipin.

Reactions and transport
1. Hydrogen Ion + Glycerone phosphate + NADPH => NADP + Glycerol 3-phosphate
2. (2E)-Hexadecenoyl-CoA + Glycerol 3-phosphate => Coenzyme A + 1-palmitoylglycerol 3-phosphate; catalyst: Glycerol-3-phosphate O-acyltransferase (GPT2, SCT1)
3. Palmityl-CoA + 1-palmitoylglycerol 3-phosphate => Coenzyme A + PA(14:1(11Z)/15:1(9Z)); catalyst: oleoyl-CoA: lysophosphatidate acyltransferase (LOA1, ALE1, TGL4, SLC1, TGL5)
4. Transport: PA(14:1(11Z)/15:1(9Z)) [Mitochondrial Outer Membrane] => PA(14:1(11Z)/15:1(9Z)) [Inner Membrane]; transporter: Ups1/Mdm35p heterodimer (UPS1, MDM35)
5. Transport: PA(14:1(11Z)/15:1(9Z)) [Endoplasmic Reticulum] => PA(14:1(11Z)/15:1(9Z)) [Mitochondrial Outer Membrane]; transporter: ERMES COMPLEX (MMM1, MDM12, MDM10, MDM34)
6. PA(14:1(11Z)/15:1(9Z)) + Cytidine triphosphate + Hydrogen Ion => CDP-DG(14:1(11Z)/15:1(9Z)) + Pyrophosphate; catalyst: Phosphatidate cytidylyltransferase (CDS1, TAM41); EC 2.7.7.41
7. CDP-DG(14:1(11Z)/15:1(9Z)) + Glycerol 3-phosphate => Cytidine monophosphate + PGP(16:0/16:0) + Hydrogen Ion; catalyst: CDP-diacylglycerol--glycerol-3-phosphate 3-phosphatidyltransferase (PGS1); EC 2.7.8.5
8. Water + PGP(16:0/16:0) => PG(16:0/16:0) + Phosphate; catalyst: Phosphatidylglycerophosphatase GEP4, mitochondrial (GEP4); EC 3.1.3.27
9. PG(16:0/16:0) + CDP-DG(20:0/23:1(11Z)) => Cytidine monophosphate + CL(14:1(11Z)/15:1(9Z)/20:0/23:1(11Z)) + Hydrogen Ion; catalyst: Cardiolipin synthase (CMP-forming) (CRD1); EC 2.7.8.41
10. CL(14:1(11Z)/15:1(9Z)/20:0/23:1(11Z)) => CL(14:1(11Z)/15:1(9Z)/20:0/23:1(11Z)) (the change is not specified)
11. CL(14:1(11Z)/15:1(9Z)/20:0/23:1(11Z)) => 1-MLCL(0:0/16:0/16:0/16:0); catalyst: lipase Cldp1 (CENPK1137D_3078)
12. 1-MLCL(0:0/16:0/16:0/16:0) => 2-MLCL(16:0/16:0/16:0/0:0)
13. 2-MLCL(16:0/16:0/16:0/0:0) => 2-MLCL(16:0/16:0/16:0/0:0) (the change is not specified)
14. 2-MLCL(16:0/16:0/16:0/0:0) => CL(14:1(11Z)/15:1(9Z)/20:0/23:1(11Z)); catalyst: transacylase Taz1p (CENPK1137D_1833)

Proteins
Glycerol-3-phosphate O-acyltransferase 2 (GPT2, P36148); Glycerol-3-phosphate O-acyltransferase 1 (SCT1, P32784); acyl-CoA:lyso-phospholipid acyltransferase (ALE1, Q08548); Probable 1-acyl-sn-glycerol-3-phosphate acyltransferase (SLC1, P33333); Lipase 4 (TGL4, P36165); Lysophosphatidic acid:oleoyl-CoA acyltransferase 1 (LOA1, Q06508); Lipase 5 (TGL5, Q12043); CDP-diacylglycerol--glycerol-3-phosphate 3-phosphatidyltransferase (PGS1, P25578); Phosphatidate cytidylyltransferase, mitochondrial (TAM41, P53230); Phosphatidylglycerophosphatase GEP4, mitochondrial (GEP4, P38812); Protein UPS1, mitochondrial (UPS1, Q05776); Mitochondrial distribution and morphology protein 34 (MDM34, P53083); Phosphatidate cytidylyltransferase (CDS1, P38221); Mitochondrial distribution and morphology protein 35 (MDM35, O60200); Maintenance of mitochondrial morphology protein 1 (MMM1, P41800); Mitochondrial distribution and morphology protein 10 (MDM10, P18409); Mitochondrial distribution and morphology protein 12 (MDM12, Q92328); Cardiolipin synthase (CMP-forming) (CRD1, Q07560); lipase Cldp1 (CENPK1137D_3078, N1P9W4); transacylase Taz1p (CENPK1137D_1833, N1NWI7)

Metabolites
(2E)-Hexadecenoyl-CoA; 1-MLCL(0:0/16:0/16:0/16:0); 1-palmitoylglycerol 3-phosphate; 2-MLCL(16:0/16:0/16:0/0:0); CDP-DG(14:1(11Z)/15:1(9Z)); CDP-DG(20:0/23:1(11Z)); CL(14:1(11Z)/15:1(9Z)/20:0/23:1(11Z)); Coenzyme A; Cytidine monophosphate; Cytidine triphosphate; Glycerol 3-phosphate; Glycerone phosphate; Hydrogen Ion; NADP; NADPH; PA(14:1(11Z)/15:1(9Z)); PG(16:0/16:0); PGP(16:0/16:0); Palmityl-CoA; Phosphate; Pyrophosphate; Water

References
PMID 8196651, PMID 7961476, PMID 15210723, PMID 7476212, PMID 8789261, PMID 9169874, PMID 11544256, PMID 8196765, PMID 24374639, PMID 7608137, PMID 1332308, PMID 8972579, PMID 8203164

Pathway: Cardiolipin Biosynthesis CL(14:1(11Z)/15:1(9Z)/20:0/23:1(11Z)) (SMP0009103, PW009961)